One subsystem of Lactobacillus reuteri strain I49 (Tjmoutinho/Lactobacillus), a genome-scale metabolic model of Limosilactobacillus reuteri: 6 reactions and 3 genes.
The model file names no subsystems; reactions are grouped by the subsystem or pathway that their identifiers have in BiGG, VMH, KEGG or MetaCyc, so a group may be only a fragment of its pathway.

reaction | equation | compartment | EC | gene rule | PMID
chenodeoxycholoyltaurine amidohydrolase | H2O + Taurochenodeoxycholate <-> Taurine + Chenodiol | cytosol | 3.5.1.24, 3.5.1.74 | 1598_._349_._peg_._1608 or 1598_._349_._peg_._1757 | -
Taurocholate amidohydrolase | H2O + Taurocholate <-> Taurine + Cholate | cytosol | 3.5.1.24 | 1598_._349_._peg_._1608 or 1598_._349_._peg_._1757 | -
Glycocholate amidohydrolase | H2O + Glycocholate <-> Glycine + Cholate | cytosol | 3.5.1.24 | 1598_._349_._peg_._1608 or 1598_._349_._peg_._1757 | -
Glycochenodeoxycholate amidohydrolase | H2O + Glycochenodeoxycholate <-> Glycine + Chenodiol | cytosol | 3.5.1.24 | 1598_._349_._peg_._1608 or 1598_._349_._peg_._1757 | -
3alpha,7alpha,12alpha,24-tetrahydroxy-5beta-cholestanoyl-CoA:NAD+ oxidoreductase | NAD + 3alpha,7alpha,12alpha,24-Tetrahydroxy-5beta-cholestanoyl-CoA <-> NADH + H+ + 3alpha,7alpha,12alpha-Trihydroxy-5beta-24-oxocholestanoyl-CoA | cytosol | 1.1.1.35 | 1598_._349_._peg_._962 | -
3alpha,7alpha,24-trihydroxy-5beta-cholestanoyl-CoA:NAD+ oxidoreductase | NAD + 3alpha,7alpha,24-Trihydroxy-5beta-cholestanoyl-CoA <-> NADH + H+ + 3alpha,7alpha-Dihydroxy-5beta-24-oxocholestanoyl-CoA | cytosol | 1.1.1.35 | 1598_._349_._peg_._962 | -

Subsystem: Primary bile acid biosynthesis